One subsystem of EMBL GEMs Lactobacillus frumenti DSM 13145, a genome-scale metabolic model of Lactobacillus frumenti DSM 13145: 13 reactions and 11 genes.
The model file names no subsystems; reactions are grouped by the subsystem or pathway that their identifiers have in BiGG, VMH, KEGG or MetaCyc, so a group may be only a fragment of its pathway.

1. 3-deoxy-D-arabino-heptulosonate 7-phosphate synthetase, EC 2.5.1.54
   D-Erythrose 4-phosphate + H2O + Phosphoenolpyruvate -> 2-Dehydro-3-deoxy-D-arabino-heptonate 7-phosphate + Phosphate  (cytosol)
   Genes: WP_057752427.1 or WP_057752458.1

2. 3-dehydroquinate synthase, EC 4.2.3.4
   2-Dehydro-3-deoxy-D-arabino-heptonate 7-phosphate -> 3-Dehydroquinate + Phosphate  (cytosol)
   Genes: WP_057752455.1

3. 3-dehydroquinate dehydratase, irreversible, EC 4.2.1.10
   3-Dehydroquinate -> 3-Dehydroshikimate + H2O  (cytosol)
   Genes: WP_083482721.1

4. Shikimate dehydrogenase, EC 1.1.1.282
   3-Dehydroshikimate + H+ + NADPH <-> NADP+ + Shikimate  (cytosol)
   Genes: WP_057752449.1

5. Shikimate kinase, EC 2.7.1.71
   ATP + Shikimate -> ADP + H+ + Shikimate 5-phosphate  (cytosol)
   Genes: WP_057752439.1

6. 3-phosphoshikimate 1-carboxyvinyltransferase, EC 2.5.1.19
   Phosphoenolpyruvate + Shikimate 5-phosphate <-> 5-O-(1-Carboxyvinyl)-3-phosphoshikimate + Phosphate  (cytosol)
   Genes: WP_057752432.1

7. Chorismate synthase, EC 4.2.3.5
   5-O-(1-Carboxyvinyl)-3-phosphoshikimate -> Chorismate + Phosphate  (cytosol)
   Genes: WP_057752430.1

8. Chorismate mutase, EC 5.4.99.5
   Chorismate -> Prephenate  (cytosol)
   Genes: WP_057752427.1 or WP_057752458.1

9. Prephenate dehydrogenase, EC 1.3.1.12
   NAD+ + Prephenate -> 3-(4-Hydroxyphenyl)pyruvate + CO2 + NADH  (cytosol)
   Genes: WP_057752432.1 or WP_057752436.1

10. Tyrosine transaminase, EC 2.6.1.1, 2.6.1.5, 2.6.1.57
   2-Oxoglutarate + L-Tyrosine <-> 3-(4-Hydroxyphenyl)pyruvate + L-Glutamate  (cytosol)
   Genes: WP_057748858.1

11. Phenylalanine transaminase, EC 2.6.1.9
   2-Oxoglutarate + L-Phenylalanine <-> L-Glutamate + Phenylpyruvate  (cytosol)
   Genes: WP_057748858.1 or WP_057749837.1

12. Prephenate dehydratase, EC 4.2.1.91
   H+ + Prephenate -> CO2 + H2O + Phenylpyruvate  (cytosol)
   Genes: WP_057752427.1

13. Indole 3 pyruvate decarboxylase, EC 4.1.1.74
   H+ + Indolepyruvate <-> CO2 + Indole 3 acetaldehyde  (cytosol)

Subsystem: Tyrosine, Tryptophan, and Phenylalanine Metabolism